Cardiolipin Biosynthesis CL(i-14:0/i-14:0/i-21:0/i-12:0) (SMP0062567, PW063519)

Organism: Homo sapiens
Category: Disease

Summary
Cardiolipin (CL) is an important component of the inner mitochondrial membrane where it constitutes about 20% of the total lipid composition. It is essential for the optimal function of numerous enzymes that are involved in mitochondrial energy metabolism. (Wikipedia) Cardiolipin biosynthesis occurs mainly in the mitochondria, but there also exists an alternative synthesis route for CDP-diacylglycerol that takes place in the endoplasmic reticulum. This second route may supplement this pathway. All membrane-localized enzymes are coloured dark green in the image. First, dihydroxyacetone phosphate (or glycerone phosphate) from glycolysis is used by the cytosolic enzyme glycerol-3-phosphate dehydrogenase [NAD(+)] to synthesize sn-glycerol 3-phosphate. Second, the mitochondrial outer membrane enzyme glycerol-3-phosphate acyltransferase esterifies an acyl-group to the sn-1 position of sn-glycerol 3-phosphate to form 1-acyl-sn-glycerol 3-phosphate (lysophosphatidic acid or LPA). Third, the enzyme 1-acyl-sn-glycerol-3-phosphate acyltransferase converts LPA into phosphatidic acid (PA or 1,2-diacyl-sn-glycerol 3-phosphate) by esterifying an acyl-group to the sn-2 position of the glycerol backbone. PA is then transferred to the inner mitochondrial membrane to continue cardiolipin synthesis. Fourth, magnesium-dependent phosphatidate cytidylyltransferase catalyzes the conversion of PA into CDP-diacylglycerol. Fifth, CDP-diacylglycerol--glycerol-3-phosphate 3-phosphatidyltransferase synthesizes phosphatidylglycerophosphate (PGP). Sixth, phosphatidylglycerophosphatase and protein-tyrosine phosphatase dephosphorylates PGP to form phosphatidylglycerol (PG). Last, cardiolipin synthase catalyzes the synthesis of cardiolipin by transferring a phosphatidyl group from a second CDP-diacylglycerol to PG. It requires a divalent metal cation cofactor. Newly synthesized cardiolipins undergo remodeling, a process carried out by the enzyme tafazzin. A mutated tafazzin gene disrupts this post-synthetic remodeling and causes Barth syndrome (BTHS), an X-linked human disease (PMID: 16973164). BTHS patients seem to lack acyl specificity and consequently, many potential cardiolipin species can exist (PMID: 16226238).

Proteins
Phosphatidate cytidylyltransferase 2 (CDS2, O95674); Cardiolipin synthase (CRLS1, Q9UJA2); CDP-diacylglycerol--glycerol-3-phosphate 3-phosphatidyltransferase, mitochondrial (PGS1, Q32NB8); Glycerol-3-phosphate acyltransferase 1, mitochondrial (GPAM, Q9HCL2); Glycerol-3-phosphate dehydrogenase [NAD(+)], cytoplasmic (GPD1, P21695); Phosphatidylglycerophosphatase and protein-tyrosine phosphatase 1 (PTPMT1, Q8WUK0); 1-acyl-sn-glycerol-3-phosphate acyltransferase epsilon (AGPAT5, Q9NUQ2)

Metabolites
CDP-DG(i-14:0/i-14:0); CDP-DG(i-21:0/i-12:0); CL(i-14:0/i-14:0/i-21:0/i-12:0); Coenzyme A; Cytidine monophosphate; Cytidine triphosphate; Dihydroxyacetone phosphate; Glycerol 3-phosphate; Hydrogen Ion; Isotetradecanoyl-CoA; LPA(i-14:0/0:0); NAD; NADH; PA(i-14:0/i-14:0); PG(i-14:0/i-14:0); PGP(i-14:0/i-14:0); Phosphate; Pyrophosphate; Water

Reactions and transport
1. NADH + Dihydroxyacetone phosphate + Hydrogen Ion => NAD + Glycerol 3-phosphate; catalyst: Glycerol-3-phosphate dehydrogenase [NAD(+)], cytoplasmic (GPD1)
2. Isotetradecanoyl-CoA + Glycerol 3-phosphate => Coenzyme A + LPA(i-14:0/0:0); catalyst: Glycerol-3-phosphate acyltransferase 1, mitochondrial (GPAM)
3. LPA(i-14:0/0:0) + Isotetradecanoyl-CoA => Coenzyme A + PA(i-14:0/i-14:0); catalyst: 1-acyl-sn-glycerol-3-phosphate acyltransferase epsilon (AGPAT5)
4. PA(i-14:0/i-14:0) + Cytidine triphosphate => CDP-DG(i-14:0/i-14:0) + Pyrophosphate; catalyst: Phosphatidate cytidylyltransferase 2 (CDS2); EC 2.7.7.41
5. CDP-DG(i-14:0/i-14:0) + Glycerol 3-phosphate => Cytidine monophosphate + PGP(i-14:0/i-14:0); catalyst: CDP-diacylglycerol--glycerol-3-phosphate 3-phosphatidyltransferase, mitochondrial (PGS1); EC 2.7.8.5
6. PGP(i-14:0/i-14:0) + Water => PG(i-14:0/i-14:0) + Phosphate; catalyst: Phosphatidylglycerophosphatase and protein-tyrosine phosphatase 1 (PTPMT1)
7. PG(i-14:0/i-14:0) + CDP-DG(i-21:0/i-12:0) => Cytidine monophosphate + CL(i-14:0/i-14:0/i-21:0/i-12:0); catalyst: Cardiolipin synthase (CRLS1)

Linked pathways
Glycolysis via Dihydroxyacetone phosphate

References
PMID 16678169, PMID 21173190, PMID 22409430, PMID 18238778, PMID 16460752, PMID 24549054, PMID 7772607, PMID 14702039, PMID 17974005